One subsystem of AGORA2 Streptococcus mutans TCI 243, a genome-scale metabolic model of Streptococcus mutans TCI 243, version 2.01: 18 reactions.

1. Chorismate pyruvate lyase, EC 4.1.3.40
   chorismate → 4-hydroxybenzoate + Pyruvate  (cytosol)

2. Hydroxybenzoate octaprenyltransferase, EC 2.5.1.39
   4-hydroxybenzoate + all-trans-Octaprenyl diphosphate → 3-Octaprenyl-4-hydroxybenzoate + Diphosphate  (cytosol)

3. Octaprenyl-hydroxybenzoate decarboxylase, EC 4.1.1.-
   3-Octaprenyl-4-hydroxybenzoate + H+ → 2-Octaprenylphenol + CO2  (cytosol)

4. 2-Octaprenylphenol hydroxylase (anaerobic)
   2-Octaprenylphenol + 2 ATP + 3 H2O + NAD+ → 2-Octaprenyl-6-hydroxyphenol + 2 ADP + 3 H+ + NADH + 2 phosphate  (cytosol)

5. 2-octaprenyl-6-hydroxyphenol methylase, EC 2.1.1.222, 2.1.1.64
   2-Octaprenyl-6-hydroxyphenol + S-Adenosyl-L-methionine → 2-Octaprenyl-6-methoxyphenol + S-Adenosyl-L-homocysteine + H+  (cytosol)

6. 2-octaprenyl-6-methoxyphenol hydroxylase (anaerobic), EC 1.14.13.-
   2-Octaprenyl-6-methoxyphenol + 2 ATP + 3 H2O + NAD+ → 2-Octaprenyl-6-methoxy-1,4-benzoquinol + 2 ADP + 3 H+ + NADH + 2 phosphate  (cytosol)

7. 2-Octaprenyl-6-methoxy-benzoquinol methylase, EC 2.1.1.201
   2-Octaprenyl-6-methoxy-1,4-benzoquinol + S-Adenosyl-L-methionine → 2-Octaprenyl-3-methyl-6-methoxy- 1,4-benzoquinol + S-Adenosyl-L-homocysteine + H+  (cytosol)

8. 2-Octaprenyl-3-methyl-6-methoxy-1,4-benzoquinol hydroxylase (anaerobic), EC 1.14.13.-
   2-Octaprenyl-3-methyl-6-methoxy- 1,4-benzoquinol + 2 ATP + 3 H2O + NAD+ → 2-Octaprenyl-3-methyl-5-hydroxy-6-methoxy-1,4-benzoquinol + 2 ADP + 3 H+ + NADH + 2 phosphate  (cytosol)

9. 3-Dimethylubiquinonol 3-methyltransferase, EC 2.1.1.64
   2-Octaprenyl-3-methyl-5-hydroxy-6-methoxy-1,4-benzoquinol + S-Adenosyl-L-methionine → S-Adenosyl-L-homocysteine + H+ + Ubiquinol-8  (cytosol)

10. S-adenosylmethione:2-demthylmenaquinone methyltransferase (menaquinone 7), reversed, EC 2.1.1.163
   S-Adenosyl-L-homocysteine + H+ + Menaquinone 7 → 2-Demethylmenaquinone 7 + S-Adenosyl-L-methionine  (cytosol)

11. 1,4-dihydroxy-2-naphthoate polyprenyltransferase, EC 2.5.1.74
   2-Demethylmenaquinone 7 + CO2 + NADH + Diphosphate → 1,4-Dihydroxy-2-naphthoate + all-trans-Heptaprenyl diphosphate + NAD+  (cytosol)

12. 1,4-dihydroxy-2-naphthoate octaprenyltransferase, EC 2.5.1.74
   1,4-Dihydroxy-2-naphthoate + H+ + all-trans-Octaprenyl diphosphate → 2-Demethylmenaquinol 8 + CO2 + Diphosphate  (cytosol)

13. S-adenosylmethione:2-demthylmenaquinone methyltransferase (menaquinone 8)
   2-Demethylmenaquinone 8 + S-Adenosyl-L-methionine → S-Adenosyl-L-homocysteine + H+ + Menaquinone 8  (cytosol)

14. 2 succinyl 6 hydroxy 2 4 cyclohexadiene 1 carboxylate synthase, EC 4.2.99.20, 2.2.1.9
   2-Oxoglutarate + H+ + Isochorismate ⇌ 2-Succinyl-6-hydroxy-2,4-cyclohexadiene-1-carboxylate + CO2 + Pyruvate  (cytosol)

15. O-succinylbenzoate-CoA synthase, EC 4.2.1.-
   2-Succinyl-6-hydroxy-2,4-cyclohexadiene-1-carboxylate → H2O + o-Succinylbenzoate  (cytosol)

16. o-succinylbenzoate-CoA ligase, EC 6.2.1.26
   ATP + CoA + o-Succinylbenzoate → AMP + Diphosphate + O-Succinylbenzoyl-CoA  (cytosol)

17. naphthoate synthase, EC 4.1.3.36
   O-Succinylbenzoyl-CoA → CoA + 1,4-Dihydroxy-2-naphthoate  (cytosol)

18. isochorismate synthase, EC 5.4.99.6
   chorismate ⇌ Isochorismate  (cytosol)

Subsystem: Ubiquinone and other terpenoid-quinone biosynthesis